SRR9205781.asm1 (Gibbons-Lab/2021_microbiome_course_data): Cofactor and Prosthetic Group Biosynthesis
Organism: an organism or community that the file does not name
125 reactions and 108 genes.
The model file names no subsystems; reactions are grouped by the subsystem or pathway that their identifiers have in BiGG, VMH, KEGG or MetaCyc, so a group may be only a fragment of its pathway.

reaction | equation | compartment | EC | gene rule | PMID
4-amino-4-deoxychorismate synthase | Chorismate + L-Glutamine → 4-amino-4-deoxychorismate + L-Glutamate | cytosol | 2.6.1.85 | k141_19_83 or k141_69_5 or k141_69_6 or (k141_107_20 and k141_69_6) or (k141_19_83 and k141_69_6) or (k141_69_5 and k141_69_6) | -
4-aminobenzoate synthase | 4-amino-4-deoxychorismate → 4-Aminobenzoate + H+ + Pyruvate | cytosol | 4.1.3.38 | k141_107_20 or k141_19_82 or k141_19_83 or k141_40_33 or k141_69_6 | -
Dihydropteroate synthase | 4-Aminobenzoate + 6-hydroxymethyl-dihydropterin pyrophosphate → Dihydropteroate + Diphosphate | cytosol | 2.5.1.15 | k141_60_113 | -
Dihydrofolate synthase | ATP + Dihydropteroate + L-Glutamate → ADP + 7,8-Dihydrofolate + H+ + Phosphate | cytosol | 6.3.2.12, 6.3.2.17 | k141_82_9 | -
Dihydrofolate reductase | 7,8-Dihydrofolate + H+ + NADPH ⇌ NADP+ + 5,6,7,8-Tetrahydrofolate | cytosol | 1.5.1.3 | k141_74_72 or k141_95_57 or k141_95_58 | -
1-deoxy-D-xylulose 5-phosphate synthase | Glyceraldehyde 3-phosphate + H+ + Pyruvate → CO2 + 1-deoxy-D-xylulose 5-phosphate | cytosol | 2.2.1.7 | k141_132_42 or k141_59_107 | -
1-deoxy-D-xylulose reductoisomerase | 1-deoxy-D-xylulose 5-phosphate + H+ + NADPH → 2-C-methyl-D-erythritol 4-phosphate + NADP+ | cytosol | 1.1.1.267 | k141_95_229 | -
2-C-methyl-D-erythritol 4-phosphate cytidylyltransferase | 2-C-methyl-D-erythritol 4-phosphate + CTP + H+ → 4-(cytidine 5'-diphospho)-2-C-methyl-D-erythritol + Diphosphate | cytosol | 2.7.7.60 | k141_59_158 or k141_73_33 or k141_73_70 | -
4-(cytidine 5'-diphospho)-2-C-methyl-D-erythritol kinase | 4-(cytidine 5'-diphospho)-2-C-methyl-D-erythritol + ATP → 2-phospho-4-(cytidine 5'-diphospho)-2-C-methyl-D-erythritol + ADP + H+ | cytosol | 2.7.1.148 | k141_102_12 | -
2-C-methyl-D-erythritol 2,4-cyclodiphosphate synthase | 2-phospho-4-(cytidine 5'-diphospho)-2-C-methyl-D-erythritol → 2-C-methyl-D-erythritol 2,4-cyclodiphosphate + CMP | cytosol | 4.6.1.12 | k141_73_70 | -
2C-methyl-D-erythritol 2,4 cyclodiphosphate dehydratase | 2-C-methyl-D-erythritol 2,4-cyclodiphosphate + NADH → 1-hydroxy-2-methyl-2-(E)-butenyl 4-diphosphate + H2O + NAD+ | cytosol | - | k141_126_2 | -
1-hydroxy-2-methyl-2-(E)-butenyl 4-diphosphate reductase (dmpp) | 1-hydroxy-2-methyl-2-(E)-butenyl 4-diphosphate + H+ + NADH → Dimethylallyl diphosphate + H2O + NAD+ | cytosol | 1.17.1.2 | k141_41_69 or k141_95_44 | -
Dimethylallyltranstransferase | Dimethylallyl diphosphate + Isopentenyl diphosphate → Geranyl diphosphate + Diphosphate | cytosol | 2.5.1.1 | k141_24_6 or k141_95_47 | -
Geranyltranstransferase | Geranyl diphosphate + Isopentenyl diphosphate → Farnesyl diphosphate + Diphosphate | cytosol | 2.5.1.10 | k141_117_20 or k141_24_6 or k141_95_47 | -
Octaprenyl pyrophosphate synthase | Farnesyl diphosphate + 5 Isopentenyl diphosphate → All-trans-Octaprenyl diphosphate + 5 Diphosphate | cytosol | 2.5.1.90 | k141_24_6 | -
1,4-dihydroxy-2-naphthoate octaprenyltransferase | 1,4-Dihydroxy-2-naphthoate + H+ + All-trans-Octaprenyl diphosphate → 2-Demethylmenaquinol 8 + CO2 + Diphosphate | cytosol | 2.5.1.74 | k141_95_93 | -
S-adenosylmethione:2-demthylmenaquinole methyltransferase (menaquinone 8) | 2-Demethylmenaquinol 8 + S-Adenosyl-L-methionine → S-Adenosyl-L-homocysteine + H+ + Menaquinol 8 | cytosol | 2.1.1.163 | k141_51_61 | -
Undecaprenyl diphosphate synthase | Farnesyl diphosphate + 8 Isopentenyl diphosphate + H+ → 8 Diphosphate + Undecaprenyl diphosphate | cytosol | 2.5.1.31 | k141_117_20 or (k141_117_20 and k141_24_6) | -
1-hydroxy-2-methyl-2-(E)-butenyl 4-diphosphate reductase (ipdp) | 1-hydroxy-2-methyl-2-(E)-butenyl 4-diphosphate + H+ + NADH → H2O + Isopentenyl diphosphate + NAD+ | cytosol | 1.17.1.2 | k141_41_69 | -
Pyridoxine 5'-phosphate synthase | 1-deoxy-D-xylulose 5-phosphate + NAD+ + O-Phospho-4-hydroxy-L-threonine → CO2 + 2 H2O + H+ + NADH + Pyridoxine 5'-phosphate + Phosphate | cytosol | - | k141_41_97 or (k141_41_97 and k141_73_38) | -
Pyridoxine 5'-phosphate oxidase | O2 + Pyridoxine 5'-phosphate → Hydrogen peroxide + Pyridoxal 5'-phosphate | cytosol | 1.4.3.5 | k141_27_66 | -
D-alanine transaminase | D-Alanine + Pyridoxal 5'-phosphate → Pyridoxamine 5'-phosphate + Pyruvate | cytosol | - | k141_106_70 | -
Hypothetical enyme | H2O + Pyridoxamine 5'-phosphate → Phosphate + Pyridoxamine | cytosol | 3.1.3.74 | - | -
Pyridoxamine kinase | ATP + Pyridoxamine → ADP + H+ + Pyridoxamine 5'-phosphate | cytosol | 2.7.1.35 | k141_2_11 | -
Pyridoxamine 5'-phosphate oxidase | H2O + O2 + Pyridoxamine 5'-phosphate → Hydrogen peroxide + Ammonium + Pyridoxal 5'-phosphate | cytosol | 1.4.3.5 | k141_27_66 | -
Alanine transaminase | L-Alanine + Pyridoxal 5'-phosphate → Pyridoxamine 5'-phosphate + Pyruvate | cytosol | - | k141_106_70 | -
Pyridoxal 5-phosphate phosphatase | H2O + Pyridoxal 5'-phosphate → Phosphate + Pyridoxal | cytosol | 3.1.3.74 | k141_107_19 | -
Pyridoxine 5-phosphate phosphatase | H2O + Pyridoxine 5'-phosphate → Phosphate + Pyridoxine | cytosol | 3.1.3.74 | k141_107_19 | -
Pyridoxine kinase | ATP + Pyridoxine → ADP + H+ + Pyridoxine 5'-phosphate | cytosol | 2.7.1.35 | k141_2_11 | -
Thiazole phosphate synthesis | ATP + L-Cysteine + 1-deoxy-D-xylulose 5-phosphate + L-Tyrosine → 4-Hydroxy-benzyl alcohol + 4-Methyl-5-(2-phosphoethyl)-thiazole + L-Alanine + AMP + CO2 + H2O + H+ + Diphosphate | cytosol | - | k141_106_159 or k141_106_162 or k141_130_9 or k141_30_26 or (k141_106_159 and k141_130_9) or (k141_106_162 and k141_130_9) or (k141_106_159 and k141_106_161 and k141_106_162) or (k141_106_157 and k141_106_159 and k141_106_161 and k141_106_162) | -
Thiamine-phosphate diphosphorylase | 2-Methyl-4-amino-5-hydroxymethylpyrimidine diphosphate + 4-Methyl-5-(2-phosphoethyl)-thiazole + H+ → Diphosphate + Thiamin monophosphate | cytosol | 2.5.1.3 | k141_106_158 or k141_19_61 | -
Thiamine-phosphate kinase | ATP + Thiamin monophosphate → ADP + Thiamine diphosphate | cytosol | 2.7.4.16 | k141_45_12 | -
2-oxoglutarate decarboxylase | 2-Oxoglutarate + H+ + Thiamine diphosphate → CO2 + Succinate semialdehyde-thiamin diphosphate anion | cytosol | 4.1.1.71 | k141_107_21 | -
2-succinyl-6-hydroxy-2,4-cyclohexadiene 1-carboxylate synthase | Isochorismate + Succinate semialdehyde-thiamin diphosphate anion → 2-Succinyl-6-hydroxy-2,4-cyclohexadiene-1-carboxylate + Pyruvate + Thiamine diphosphate | cytosol | - | k141_107_21 | -
O-succinylbenzoate-CoA synthase | 2-Succinyl-6-hydroxy-2,4-cyclohexadiene-1-carboxylate → H2O + O-Succinylbenzoate | cytosol | 4.2.1.113 | - | -
O-succinylbenzoate-CoA ligase | ATP + CoA + O-Succinylbenzoate → AMP + Diphosphate + O-Succinylbenzoyl-CoA | cytosol | 6.2.1.26 | k141_86_23 | -
1,4-dihydroxy-2-napthoyl-CoA synthase | H+ + O-Succinylbenzoyl-CoA → 1,4-dihydroxy-2-napthoyl-CoA + H2O | cytosol | - | k141_107_22 | -
1,4-dihydroxy-2-napthoyl-CoA thioesterase | 1,4-dihydroxy-2-napthoyl-CoA + H2O → CoA + 1,4-Dihydroxy-2-naphthoate + H+ | cytosol | - | k141_107_19 | -
Naphthoate synthase | O-Succinylbenzoyl-CoA → CoA + 1,4-Dihydroxy-2-naphthoate | cytosol | 4.1.3.36 | k141_107_22 | -
Thiamin pyrophosphatase | H2O + Thiamine diphosphate → H+ + Phosphate + Thiamin monophosphate | cytosol | 3.6.1.-, 3.6.1.15 | k141_80_40 | -
8-amino-7-oxononanoate synthase | L-Alanine + H+ + Pimeloyl-CoA ⇌ 8-Amino-7-oxononanoate + CO2 + CoA | cytosol | 2.3.1.47 | k141_48_146 or k141_59_140 or k141_59_67 | -
Adenosylmethionine-8-amino-7-oxononanoate transaminase | 8-Amino-7-oxononanoate + S-Adenosyl-L-methionine ⇌ S-Adenosyl-4-methylthio-2-oxobutanoate + 7,8-Diaminononanoate | cytosol | 2.6.1.62 | k141_59_68 | -
Dethiobiotin synthase | ATP + CO2 + 7,8-Diaminononanoate → ADP + Dethiobiotin + 3 H+ + Phosphate | cytosol | 6.3.3.3 | k141_59_64 | -
Biotin synthase (ala-L producing) | L-Cysteine + Dethiobiotin ⇌ L-Alanine + Biotin + 2 H+ | cytosol | - | k141_59_68 | -
Biotin synthase | Dethiobiotin + 2 Sulfur ⇌ Biotin + Hydrogen sulfide | cytosol | 2.8.1.6 | k141_30_27 or k141_59_68 | -
Biotin synthase | S-Adenosyl-L-methionine + Dethiobiotin + Sulfur → Biotin + 5'-Deoxyadenosine + H+ + L-Methionine | cytosol | 2.8.1.6 | k141_59_68 | -
5'-deoxyadenosine nuclosidase | 5'-Deoxyadenosine + H2O → 5'-deoxyribose + Adenine | cytosol | - | - | -
DTBTST | 2 S-Adenosyl-L-methionine + Dethiobiotin + Sulfur → Biotin + 2 5'-Deoxyadenosine + 2 L-Methionine | cytosol | - | k141_59_68 | -
Glutamyl-tRNA synthetase | ATP + L-Glutamate + TRNA (Glu) → AMP + L-Glutamyl-tRNA(Glu) + Diphosphate | cytosol | 6.1.1.17, 6.1.1.24 | k141_58_15 or k141_61_18 | -
Glutamyl-tRNA reductase | L-Glutamyl-tRNA(Glu) + H+ + NADPH → L-Glutamate 1-semialdehyde + NADP+ + TRNA (Glu) | cytosol | 1.2.1.70 | - | -
Glutamate-1-semialdehyde aminotransferase | L-Glutamate 1-semialdehyde ⇌ 5-Amino-4-oxopentanoate | cytosol | 5.4.3.8 | - | -
Porphobilinogen synthase | 2 5-Amino-4-oxopentanoate → 2 H2O + H+ + Porphobilinogen | cytosol | 4.2.1.24 | - | -
O-Phospho-4-hydroxy-L-threonine:2-oxoglutarate aminotransferase | L-Glutamate + 2-Oxo-3-hydroxy-4-phosphobutanoate ⇌ 2-Oxoglutarate + O-Phospho-4-hydroxy-L-threonine | cytosol | 2.6.1.52 | k141_17_57 | -
2-succinyl-5-enolpyruvyl-6-hydroxy-3-cyclohexene-1-carboxylate synthase | 2-Oxoglutarate + H+ + Isochorismate → 2-succinyl-5-enolpyruvyl-6-hydroxy-3-cyclohexene-1-carboxylate + CO2 | cytosol | 2.2.1.9 | k141_107_21 | -
2-succinyl-6-hydroxy-2,4-cyclohexadiene 1-carboxylate synthase | 2-succinyl-5-enolpyruvyl-6-hydroxy-3-cyclohexene-1-carboxylate → 2-Succinyl-6-hydroxy-2,4-cyclohexadiene-1-carboxylate + Pyruvate | cytosol | 4.2.99.20 | k141_107_21 | -
4-Hydroxy-L-threonine synthase | H2O + O-Phospho-4-hydroxy-L-threonine → 4-Hydroxy-L-threonine + Phosphate | cytosol | 4.2.3.1 | k141_22_10 | -
4-Hydroxy-L-threonine kinase | 4-Hydroxy-L-threonine + ATP → ADP + H+ + O-Phospho-4-hydroxy-L-threonine | cytosol | 2.7.1 | - | -
4-amino-2-methyl-5-phosphomethylpyrimidine synthetase | 5-amino-1-(5-phospho-D-ribosyl)imidazole + H2O + NAD+ → 4-Amino-2-methyl-5-phosphomethylpyrimidine + 2 Formate + 3 H+ + NADH | cytosol | - | k141_106_160 | -
Phosphomethylpyrimidine kinase | 4-Amino-2-methyl-5-phosphomethylpyrimidine + ATP → 2-Methyl-4-amino-5-hydroxymethylpyrimidine diphosphate + ADP | cytosol | 2.7.4.7 | k141_19_61 or k141_2_11 | -
Aspartate 1-decarboxylase | L-Aspartate + H+ → Beta-Alanine + CO2 | cytosol | 4.1.1.11, 4.1.1.15 | k141_41_34 or k141_8_13 | -
Pantothenate synthase | Beta-Alanine + ATP + (R)-Pantoate → AMP + H+ + (R)-Pantothenate + Diphosphate | cytosol | 6.3.2.1 | k141_41_33 | -
Pantothenate kinase | ATP + (R)-Pantothenate → D-4'-Phosphopantothenate + ADP + H+ | cytosol | 2.7.1.33 | - | -
Phosphopantothenate-cysteine ligase | D-4'-Phosphopantothenate + CTP + L-Cysteine → N-((R)-4-Phosphopantothenoyl)-L-cysteine + CMP + H+ + Diphosphate | cytosol | 6.3.2.5 | k141_59_149 | -
Phosphopantothenoylcysteine decarboxylase | N-((R)-4-Phosphopantothenoyl)-L-cysteine + H+ → CO2 + Pantetheine 4'-phosphate | cytosol | 4.1.1.36 | k141_59_149 | -
Pantetheine-phosphate adenylyltransferase | ATP + H+ + Pantetheine 4'-phosphate → Dephospho-CoA + Diphosphate | cytosol | 2.7.7.3 | k141_48_260 or k141_99_73 | -
Dephospho-CoA kinase | ATP + Dephospho-CoA → ADP + CoA + H+ | cytosol | 2.7.1.24 | k141_3_16 | -
L-aspartate oxidase | L-Aspartate + Ubiquinone-8 → H+ + Iminoaspartate + Ubiquinol-8 | cytosol | - | k141_80_70 | -
Quinolinate synthase | Dihydroxyacetone phosphate + Iminoaspartate → 2 H2O + Phosphate + Quinolinate | cytosol | 2.5.1.72 | k141_80_57 | -
Nicotinate-nucleotide diphosphorylase (carboxylating) | 2 H+ + 5-Phospho-alpha-D-ribose 1-diphosphate + Quinolinate → CO2 + Nicotinate D-ribonucleotide + Diphosphate | cytosol | 2.4.2.19 | k141_27_50 | -
L-aspartate oxidase | L-Aspartate + Menaquinone 8 → H+ + Iminoaspartate + Menaquinol 8 | cytosol | - | k141_80_70 | -
L-aspartate oxidase | L-Aspartate + Fumarate → H+ + Iminoaspartate + Succinate | cytosol | 1.5.99 | k141_80_70 | -
L-aspartate oxidase | L-Aspartate + O2 → Hydrogen peroxide + H+ + Iminoaspartate | cytosol | 1.4.3.16 | k141_80_70 | -
6-carboxyhexanoate-CoA ligase | ATP + CoA + Pimelate → AMP + Pimeloyl-CoA + Diphosphate | cytosol | 6.2.1.14 | - | -
3,4-Dihydroxy-2-butanone-4-phosphate synthase | D-Ribulose 5-phosphate → 3,4-dihydroxy-2-butanone 4-phosphate + Formate | cytosol | 4.1.99.12 | k141_55_10 | -
Riboflavin synthase | 4-(1-D-Ribitylamino)-5-aminouracil + 3,4-dihydroxy-2-butanone 4-phosphate → 6,7-Dimethyl-8-(1-D-ribityl)lumazine + 2 H2O + Phosphate | cytosol | 2.5.1.78, 2.5.1.9 | k141_51_23 or k141_61_10 or (k141_51_23 and k141_61_10) | -
Riboflavin synthase | 2 6,7-Dimethyl-8-(1-D-ribityl)lumazine → 4-(1-D-Ribitylamino)-5-aminouracil + Riboflavin C17H20N4O6 | cytosol | 2.5.1.9 | k141_51_23 or k141_61_10 or (k141_51_23 and k141_61_10) | -
Riboflavin kinase | ATP + Riboflavin C17H20N4O6 → ADP + FMN C17H19N4O9P + H+ | cytosol | 2.7.1.26 | k141_126_28 | -
FMN adenylyltransferase | ATP + FMN C17H19N4O9P + H+ → FAD + Diphosphate | cytosol | 2.7.7.2 | k141_126_28 | -
FMN reductase | FMN C17H19N4O9P + H+ + NADPH → Reduced FMN + NADP+ | cytosol | 1.5.1.-, 1.5.1.38, 1.5.1.39 | k141_59_98 or k141_69_21 | -
2,3-dihydroxybenzoylserine hydrolase | 2,3-dihydroxybenzoylserine + H2O → 2,3-Dihydroxybenzoate + L-Serine | cytosol | - | - | -
2,3-dihydro-2,3-dihydroxybenzoate dehydrogenase | 2,3-Dihydro-2,3-dihydroxybenzoate + NAD+ ⇌ 2,3-Dihydroxybenzoate + H+ + NADH | cytosol | 1.3.1.28 | k141_74_72 | -
1-Deoxy-D-xylulose kinase | ATP + 1-deoxy-D-xylulose → ADP + 1-deoxy-D-xylulose 5-phosphate + H+ | cytosol | 2.7.1 | k141_19_59 or k141_41_149 | -
Erythrose 4-phosphate dehydrogenase | D-Erythrose 4-phosphate + H2O + NAD+ ⇌ 4-Phospho-D-erythronate + 2 H+ + NADH | cytosol | 1.2.1.72 | k141_51_13 | -
Erythronate 4-phosphate (4per) dehydrogenase | 4-Phospho-D-erythronate + NAD+ ⇌ H+ + NADH + 2-Oxo-3-hydroxy-4-phosphobutanoate | cytosol | 1.1.1.290 | k141_130_57 or k141_27_64 | -
GDP diphosphokinase | ATP + GDP → AMP + H+ + Guanosine 3',5'-bis(diphosphate) | cytosol | 2.7.6.5 | k141_106_107 or k141_72_27 | -
Guanosine-3',5'-bis(diphosphate) 3'-diphosphatase | H2O + Guanosine 3',5'-bis(diphosphate) → GDP + Diphosphate | cytosol | 3.1.7.2 | k141_41_74 or k141_72_27 | -
Glutathione oxidoreductase | Oxidized glutathione + H+ + NADPH ⇌ 2 Reduced glutathione + NADP+ | cytosol | 1.8.1.7 | k141_120_7 or k141_27_31 | -
Glutathione hydralase (periplasmic) | Reduced glutathione + H2O → Cys Gly + L-Glutamate | periplasm | 3.4.19.13 | - | -
GTP cyclohydrolase I | GTP + H2O → 2-Amino-4-hydroxy-6-(erythro-1,2,3-trihydroxypropyl)dihydropteridine triphosphate + Formate + H+ | cytosol | 3.5.4.16 | k141_73_25 | -
Dihydroneopterin triphosphate pyrophosphatase | 2-Amino-4-hydroxy-6-(erythro-1,2,3-trihydroxypropyl)dihydropteridine triphosphate + H2O → Dihydroneopterin monophosphate + H+ + Diphosphate | cytosol | 3.6.1.67 | k141_17_41 or k141_30_14 or k141_86_56 or k141_98_81 | -
Dihydroneopterin monophosphate dephosphorylase | Dihydroneopterin monophosphate + H2O → Dihydroneopterin + Phosphate | cytosol | 3.6.1.- | k141_17_41 or k141_19_49 or k141_30_14 or k141_98_81 | -
Dihydroneopterin aldolase reversible | Dihydroneopterin ⇌ 6-hydroxymethyl dihydropterin + Glycolaldehyde | cytosol | 4.1.2.25 | k141_16_3 | -
6-hydroxymethyl-dihydropterin pyrophosphokinase | 6-hydroxymethyl dihydropterin + ATP → 6-hydroxymethyl-dihydropterin pyrophosphate + AMP + H+ | cytosol | 2.7.6.3 | k141_60_113 or k141_79_42 | -
GTP cyclohydrolase II (25drapp) | GTP + 3 H2O → 2,5-Diamino-6-(ribosylamino)-4-(3H)-pyrimidinone 5'-phosphate + Formate + 2 H+ + Diphosphate | cytosol | 3.5.4.25 | k141_55_10 | -
Diaminohydroxyphosphoribosylaminopryrimidine deaminase (25drapp) | 2,5-Diamino-6-(ribosylamino)-4-(3H)-pyrimidinone 5'-phosphate + H2O + H+ → 5-Amino-6-(5'-phosphoribosylamino)uracil + Ammonium | cytosol | 3.5.4.26 | k141_117_22 | -
5-amino-6-(5-phosphoribosylamino)uracil reductase | 5-Amino-6-(5'-phosphoribosylamino)uracil + H+ + NADPH → 5-Amino-6-(5'-phosphoribitylamino)uracil + NADP+ | cytosol | 1.1.1.193 | k141_117_22 | -
Pyrimidine phosphatase | 5-Amino-6-(5'-phosphoribitylamino)uracil + H2O → 4-(1-D-Ribitylamino)-5-aminouracil + Phosphate | cytosol | 3.1.3.-, 3.1.3.104 | k141_132_7 or (k141_51_23 and k141_61_10) | -
GTP diphosphokinase | ATP + GTP → AMP + Guanosine 3'-diphosphate 5'-triphosphate + H+ | cytosol | 2.7.6.5 | k141_106_107 or k141_72_27 | -
Guanosine 3'-diphosphate 5'-triphosphate 3'-diphosphatase | Guanosine 3'-diphosphate 5'-triphosphate + H2O → GTP + Diphosphate | cytosol | 3.1.7.2 | k141_41_74 or k141_72_27 | -
Hydroxyethylthiazole kinase | 4-Methyl-5-(2-hydroxyethyl)-thiazole + ATP → 4-Methyl-5-(2-phosphoethyl)-thiazole + ADP + H+ | cytosol | 2.7.1.50 | k141_106_158 or k141_30_26 | -
Hydroxymethylpyrimidine kinase (ATP) | 4-Amino-5-hydroxymethyl-2-methylpyrimidine + ATP → 4-Amino-2-methyl-5-phosphomethylpyrimidine + ADP + H+ | cytosol | 2.7.1.49 | k141_19_61 | -
Isochorismate synthase | Chorismate ⇌ Isochorismate | cytosol | 5.4.4.2 | k141_107_20 or k141_107_21 or k141_19_83 | -
Isochorismatase | H2O + Isochorismate → 2,3-Dihydro-2,3-dihydroxybenzoate + Pyruvate | cytosol | 3.3.2.1 | - | -
Lipoate-ATP adenylate transferase | ATP + Lipoate + H+ → Lipoyl-AMP + Diphosphate | cytosol | 2.7.7.63, 6.3.1.20 | k141_23_28 | -
Lipoyl-adenylate protein ligase | Lipoyl-AMP → AMP + Lipoate (protein bound) | cytosol | - | k141_23_28 | -
L threonine kinase | ATP + L-Threonine → ADP + H+ + L-Threonine O-3-phosphate | cytosol | 2.7.1.177 | k141_86_9 | -
3-methyl-2-oxobutanoate hydroxymethyltransferase | 3-Methyl-2-oxobutanoate + H2O + 5,10-Methylenetetrahydrofolate → 2-Dehydropantoate + 5,6,7,8-Tetrahydrofolate | cytosol | 2.1.2.11 | k141_106_109 | -
2-dehydropantoate 2-reductase | 2-Dehydropantoate + H+ + NADPH → NADP+ + (R)-Pantoate | cytosol | 1.1.1.169 | k141_95_32 | -
NAD diphosphatase | H2O + NAD+ → AMP + 2 H+ + NMN | cytosol | 3.6.1.22, 3.6.1.9 | k141_27_33 or k141_48_122 or k141_99_61 | -
Nicotinamide-nucleotide adenylyltransferase | ATP + H+ + NMN → NAD+ + Diphosphate | cytosol | 2.7.7.1, 2.7.7.18 | k141_95_144 | -
Nicotinamide-nucleotide amidase | H2O + NMN → Ammonium + Nicotinate D-ribonucleotide | cytosol | 3.5.1.42 | k141_48_97 | -
NAD kinase | ATP + NAD+ → ADP + H+ + NADP+ | cytosol | 2.7.1.23 | k141_73_39 | -
NAD synthase (nh3) | ATP + Deamino-NAD+ + Ammonium → AMP + H+ + NAD+ + Diphosphate | cytosol | 6.3.1.5, 6.3.5.1 | k141_84_23 | -
Nicotinic acid mononucleotide pyrophosphorylase | ATP + H2O + Nicotinate + 5-Phospho-alpha-D-ribose 1-diphosphate → ADP + Nicotinate D-ribonucleotide + Phosphate + Diphosphate | cytosol | 6.3.4.21 | k141_68_21 | -
Ribosylnicotinamide kinase | ATP + N Ribosylnicotinamide → ADP + H+ + NMN | cytosol | 2.7.1.22 | - | -
Tyrosine lyase | S-Adenosyl-L-methionine + NADPH + L-Tyrosine → P-Cresol + 5'-Deoxyadenosine + Dehydroglycine + H+ + L-Methionine + NADP+ | cytosol | 4.1.99.19 | k141_106_159 | -
Uroporphyrinogen-III synthase | Hydroxymethylbilane → H2O + Uroporphyrinogen III | cytosol | 4.2.1.75 | - | -
Uroporphyrinogen methyltransferase | 2 S-Adenosyl-L-methionine + Uroporphyrinogen III → 2 S-Adenosyl-L-homocysteine + Dihydrosirohydrochlorin + H+ | cytosol | 2.1.1.107 | k141_22_87 | -
Sirohydrochlorin dehydrogenase (NAD) | Dihydrosirohydrochlorin + NAD+ → H+ + NADH + Sirohydrochlorin | cytosol | 1.3.1.76 | k141_22_87 | -
Sirohydrochlorin ferrochelatase | Fe2+ + Sirohydrochlorin → 3 H+ + Siroheme | cytosol | 4.99.1.4 | k141_22_87 | -
Uroporphyrinogen decarboxylase (uroporphyrinogen III) | 4 H+ + Uroporphyrinogen III → 4 CO2 + Coproporphyrinogen III | cytosol | 4.1.1.37 | - | -
Coproporphyrinogen oxidase (O2 required) | Coproporphyrinogen III + 2 H+ + O2 → 2 CO2 + 2 H2O + Protoporphyrinogen IX | cytosol | 1.3.3.3 | k141_22_187 | -
Protoporphyrinogen oxidase (aerobic) | 1.5 O2 + Protoporphyrinogen IX → 3 H2O + Protoporphyrin | cytosol | 1.3.3.4 | k141_117_23 | -
Ferrochelatase | Fe2+ + Protoporphyrin → 2 H+ + Protoheme | cytosol | 4.99.1.1 | k141_17_126 | -
Oxygen Independent coproporphyrinogen-III oxidase | 2 S-Adenosyl-L-methionine + Coproporphyrinogen III → 2 CO2 + 2 5'-Deoxyadenosine + 2 L-Methionine + Protoporphyrinogen IX | cytosol | 1.3.98.3, 1.3.99.22 | k141_22_187 | -